Organism: Bos taurus
Category: Metabolite Pathway / Metabolic
Propagated by homology from SMP0022892

## Summary
A triglyceride (TG, triacylglycerol, TAG, or triacylglyceride) is an ester derived from glycerol and three fatty acids. Triglycerides are the main constituents of body fat in humans and other animals, as well as vegetable fat. They are also present in the blood to enable the bidirectional transference of adipose fat and blood glucose from the liver, and are a major component of human skin oils. (Wikipedia) De novo biosynthesis of triglycerides is also known as the phosphatidic acid pathway, and it is mainly associated with the liver and adipose tissue. All membrane-localized enzymes are coloured dark green in the image. First, dihydroxyacetone phosphate (or glycerone phosphate) from glycolysis is used by the cytosolic enzyme glycerol-3-phosphate dehydrogenase [NAD(+)] to synthesize sn-glycerol 3-phosphate. Second, the mitochondrial outer membrane enzyme glycerol-3-phosphate acyltransferase esterifies an acyl-group to the sn-1 position of sn-glycerol 3-phosphate to form 1-acyl-sn-glycerol 3-phosphate (lysophosphatidic acid or LPA). The next three steps are localized to the endoplasmic reticulum membrane. The enzyme 1-acyl-sn-glycerol-3-phosphate acyltransferase converts LPA into phosphatidic acid (1,2-diacyl-sn-glycerol 3-phosphate) by esterifying an acyl-group to the sn-2 position of the glycerol backbone. Next, magnesium-dependent phosphatidate phosphatase catalyzes the conversion of phosphatidic acid into diacylglycerol. Last, the enzyme diacylglycerol O-acyltransferase synthesizes triacylglycerol from diacylglycerol and a fatty acyl-CoA.

## Proteins
Glycerol-3-phosphate dehydrogenase [NAD(+)], cytoplasmic (GPD1, Q5EA88)

## Metabolites
Coenzyme A; DG(20:1(11Z)/22:5(4Z,7Z,10Z,13Z,16Z)/0:0); Dihydroxyacetone phosphate; Glycerol 3-phosphate; Gondoyl-CoA; Hydrogen Ion; LysoPA(20:1(11Z)/0:0); NAD; NADH; Osbondoyl-CoA; PA(20:1(11Z)/22:5(4Z,7Z,10Z,13Z,16Z)); Phosphate; TG(20:1(11Z)/22:5(4Z,7Z,10Z,13Z,16Z)/18:3(9Z,12Z,15Z)); Water; α-Linolenoyl-CoA

## Reactions among these elements
1. Dihydroxyacetone phosphate + NADH => Glycerol 3-phosphate + NAD; catalysed by Glycerol-3-phosphate dehydrogenase [NAD(+)], cytoplasmic (GPD1)
2. Gondoyl-CoA + Glycerol 3-phosphate => Coenzyme A + LysoPA(20:1(11Z)/0:0); catalysed by Glycerol-3-phosphate acyltransferase (GNPAT)
3. LysoPA(20:1(11Z)/0:0) + Osbondoyl-CoA => Coenzyme A + PA(20:1(11Z)/22:5(4Z,7Z,10Z,13Z,16Z)); catalysed by 1-Acyl-sn-glycerol-3-phosphate acyltransferase (AGPAT1)
4. PA(20:1(11Z)/22:5(4Z,7Z,10Z,13Z,16Z)) + Water => DG(20:1(11Z)/22:5(4Z,7Z,10Z,13Z,16Z)/0:0) + Phosphate; catalysed by Phosphatidate phosphatase
5. DG(20:1(11Z)/22:5(4Z,7Z,10Z,13Z,16Z)/0:0) + α-Linolenoyl-CoA => TG(20:1(11Z)/22:5(4Z,7Z,10Z,13Z,16Z)/18:3(9Z,12Z,15Z)) + Coenzyme A; catalysed by Diacylglycerol O-acyltransferase

## References
PMID 16305752, PMID 16276094, PMID 11860120, PMID 19393038, PMID 11827942, PMID 12077321

Pathway: De Novo Triacylglycerol Biosynthesis TG(20:1(11Z)/22:5(4Z,7Z,10Z,13Z,16Z)/18:3(9Z,12Z,15Z)) (SMP0155521)